Path2Models BMID000000141523: Porphyrin and chlorophyll metabolism
Organism: Arcanobacterium haemolyticum (strain ATCC 9345 / DSM 20595 / NBRC 15585 / NCTC 8452 / 11018)
8 reactions and 11 genes.
The model assigns no subsystems; reactions are grouped by the KEGG pathway of their KEGG reaction, so a group may be only a fragment of its pathway. Arrows are two-way because the pipeline did not curate directions.

- 2 H(+) + heme b ⇌ Fe(2+) + Protoporphyrin in the intracellular. protoheme ferro-lyase (protoporphyrin-forming) (EC 4.99.1.1), encoded by Arch_1132 or MetaCyc_GI54_1175_MONOMER. KEGG R00310.
- 3 hydrogen peroxide + Protoporphyrin ⇌ protoporphyrinogen(2-) + 3 dioxygen in the intracellular. protoporphyrinogen-IX:oxygen oxidoreductase (EC 1.3.3.4), no gene assigned. KEGG R03222.
- 2 H(+) + dioxygen + coproporphyrinogen III(4-) ⇌ 2 CO(2) + 2 H2O + protoporphyrinogen(2-) in the intracellular. Coproporphyrinogen:oxygen oxidoreductase(decarboxylating) (EC 1.3.3.3), encoded by Arch_0986. KEGG R03220.
- 2 CO(2) + 2 5'-deoxyadenosine + protoporphyrinogen(2-) + 2 L-methionine zwitterion ⇌ 2 S-adenosyl-L-methionine + coproporphyrinogen III(4-) in the intracellular. coproporphyrinogen-III:S-adenosyl-L-methionine oxidoreductase(decarboxylating) (EC 1.3.99.22), encoded by Arch_0986 or MetaCyc_GI54_1023_MONOMER. KEGG R06895.
- 4 H(+) + uroporphyrinogen III(8-) ⇌ 4 CO(2) + coproporphyrinogen III(4-) in the intracellular. Uroporphyrinogen-III carboxy-lyase (EC 4.1.1.37), no gene assigned. KEGG R03197.
- H2O + ATP + Mg(2+) + Protoporphyrin ⇌ 3 H(+) + ADP + phosphate + Mg-protoporphyrin in the intracellular. Magnesium-protoporphyrin IX chelatase (EC 6.6.1.1), encoded by MetaCyc_GI54_598_MONOMER. KEGG R03877.
- 2 H2O + 2 ATP + 2 L-glutamine zwitterion + hydrogenobyrinate ⇌ 2 H(+) + 2 ADP + 2 L-glutamate + 2 phosphate + hydrogenobyrinate a,c-diamide in the intracellular. R05224 (EC 6.3.5.9), encoded by MetaCyc_GI54_910_MONOMER or MetaCyc_GI54_1738_MONOMER or MetaCyc_GI54_1879_MONOMER. KEGG R05224.
- ATP + L-glutamate + tRNA(Glu) ⇌ diphosphate(3-) + AMP + L-glutamyl-tRNA(Glu) in the intracellular. L-glutamate:tRNA(Glu) ligase (AMP-forming) (EC 6.1.1.17, 6.1.1.24), encoded by Arch_0178 or Arch_1100 or MetaCyc_GI54_1142_MONOMER. KEGG R05578.